Phenylalanine metabolism in Gardnerella vaginalis 409-05
Subsystem of 553190.4 (emmamglass/bacterialvaginosis_interactions), a genome-scale metabolic model of Gardnerella vaginalis 409-05. It holds 8 reactions and 11 genes.
The model file names no subsystems; reactions are grouped by the subsystem or pathway that their identifiers have in BiGG, VMH, KEGG or MetaCyc, so a group may be only a fragment of its pathway.
Identifiers like vei:Veis_0353 are KEGG genes, often of other species, which seem to stand in for this genome's matching genes.

1. 2-phenylacetamide amidohydrolase, EC 3.5.1.4
   2-Phenylacetamide + H2O + H+ <=> PACT + NH3  (cytosol)
   Genes: vei:Veis_0353 or lagg:B0E33_10030

2. Phenylacetate-Coa Ligase, EC 6.2.1.30
   ATP + CoA + PACT => Phenylacetyl-CoA + PPi + AMP + 2 H+  (cytosol)
   Genes: dwd:DSCW_47150 or dba:Dbac_1405 or dov:DSCO28_35770

3. N-Benzoylglycine amidohydrolase, EC 3.5.1.32
   Hippurate + H2O <=> Glycine + Benzoate  (cytosol)
   Genes: ppuu:PputUW4_02205

4. Phenylalanine Transaminase, EC 2.6.1.1, 2.6.1.5, 2.6.1.57
   L-Glutamate + Phenylpyruvate <=> 2-Oxoglutarate + L-Phenylalanine  (cytosol)
   Genes: gva:HMPREF0424_1220 or gva:HMPREF0424_0235

5. Phenylpyruvate keto-enol-isomerase, EC 5.3.2.1
   Phenylpyruvate <=> enol-Phenylpyruvate  (cytosol)
   Genes: pmf:P9303_17651

6. trans-Cinnamate,NADH:oxygen oxidoreductase (2,3-hydroxylating), EC 1.14.12.19
   (E)-Cinnamate + NADH + O2 + H+ => cis-3-(3-Carboxyethenyl)-3,5-cyclohexadiene-1,2-diol + NAD  (cytosol)
   Genes: siy:YG5714_0853

7. 3-phenylpropanoate,NADH:oxygen oxidoreductase (2,3-hydroxylating), EC 1.14.12.19
   Phenylpropanoate + NADH + O2 + H+ => cis-3-(3-carboxyethyl)-3,5-cyclohexadiene-1,2-diol + NAD  (cytosol)
   Genes: siy:YG5714_0853

8. Acetaldehyde Dehydrogenase (Acetylating), EC 1.2.1.10
   Acetaldehyde + NAD + CoA <=> NADH + Acetyl-CoA + H+  (cytosol)
   Genes: gva:HMPREF0424_0254

Genes: vei:Veis_0353, lagg:B0E33_10030, dwd:DSCW_47150, dba:Dbac_1405, dov:DSCO28_35770, ppuu:PputUW4_02205, gva:HMPREF0424_1220, gva:HMPREF0424_0235, pmf:P9303_17651, siy:YG5714_0853, gva:HMPREF0424_0254